# Cysteine and methionine metabolism - Pasteurella multocida 36950
KEGG pathway pmp00270
Organism: Pasteurella multocida 36950 (Prokaryotes > Bacteria > other Gammaproteobacteria > Pasteurella)
The steps and any description are KEGG's general ones. This genome's genes are matched to them by orthology.
Class: Metabolism > Amino acid metabolism

Methionine biosynthesis, aspartate => homoserine => methionine (module M00017, complete in this genome):
1. L-Aspartate => 4-Phospho-L-aspartate. ATP + L-Aspartate <=> ADP + 4-Phospho-L-aspartate (R00480, EC 2.7.2.4). Catalysed by aspartate kinase: lysC (Pmu_02380); bifunctional aspartokinase / homoserine dehydrogenase 1: thrA (Pmu_12000).
2. 4-Phospho-L-aspartate => L-Aspartate 4-semialdehyde. L-Aspartate 4-semialdehyde + Orthophosphate + NADP+ <=> 4-Phospho-L-aspartate + NADPH + H+ (R02291, EC 1.2.1.11). Catalysed by aspartate-semialdehyde dehydrogenase: asd (Pmu_19010).
3. L-Aspartate 4-semialdehyde <=> L-Homoserine. L-Homoserine + NAD+ <=> L-Aspartate 4-semialdehyde + NADH + H+ (R01773, EC 1.1.1.3). Catalysed by bifunctional aspartokinase / homoserine dehydrogenase 1: thrA. Alternatively: L-Homoserine + NADP+ <=> L-Aspartate 4-semialdehyde + NADPH + H+ (R01775, EC 1.1.1.3). Catalysed by bifunctional aspartokinase / homoserine dehydrogenase 1: thrA.
4. L-Homoserine <=> O-Succinyl-L-homoserine. Succinyl-CoA + L-Homoserine <=> CoA + O-Succinyl-L-homoserine (R01777, EC 2.3.1.46). Catalysed by homoserine O-acetyltransferase/O-succinyltransferase: metX (Pmu_09520).
5. O-Succinyl-L-homoserine => L-Cystathionine. O-Succinyl-L-homoserine + L-Cysteine <=> L-Cystathionine + Succinate (R03260, EC 2.5.1.48). Catalysed by cystathionine gamma-synthase: metB (Pmu_01710).
6. From the product of step 3: L-Homoserine => O-Phospho-L-homoserine. ATP + L-Homoserine <=> ADP + O-Phospho-L-homoserine (R01771, EC 2.7.1.39). Catalysed by homoserine kinase: thrB (Pmu_11990).
7. O-Phospho-L-homoserine => L-Cystathionine. Reaction R13363. No gene is listed for this step.
8. L-Cystathionine => L-Homocysteine. L-Cystathionine + H2O <=> L-Homocysteine + Ammonia + Pyruvate (R01286, EC 4.4.1.13). Catalysed by cysteine-S-conjugate beta-lyase: metC (Pmu_08750); cysteine-S-conjugate beta-lyase: patB (Pmu_16140).
9. L-Homocysteine => L-Methionine. 5-Methyltetrahydropteroyltri-L-glutamate + L-Homocysteine <=> Tetrahydropteroyltri-L-glutamate + L-Methionine (R04405, EC 2.1.1.14). Catalysed by 5-methyltetrahydropteroyltriglutamate--homocysteine methyltransferase: metE (Pmu_04820).

Cysteine biosynthesis, serine => cysteine (module M00021, complete in this genome):
1. L-Serine <=> O-Acetyl-L-serine. L-Serine + Acetyl-CoA <=> O-Acetyl-L-serine + CoA (R00586, EC 2.3.1.30). Catalysed by serine O-acetyltransferase: cysE (Pmu_16820).
2. O-Acetyl-L-serine + Hydrogen sulfide => L-Cysteine. O-Acetyl-L-serine + Hydrogen sulfide <=> L-Cysteine + Acetate (R00897, EC 2.5.1.47). Catalysed by cysteine synthase: cysK (Pmu_20850).

Cysteine biosynthesis, methionine => cysteine (module M00609, partly present):
1. L-Methionine => S-Adenosyl-L-methionine. Orthophosphate + Diphosphate + S-Adenosyl-L-methionine <=> ATP + L-Methionine + H2O (R00177, EC 2.5.1.6). Catalysed by S-adenosylmethionine synthetase: metK (Pmu_01330).
2. S-Adenosyl-L-methionine => S-Adenosyl-L-homocysteine. Reaction R10404. No gene is listed for this step.
3. S-Adenosyl-L-homocysteine => S-Ribosyl-L-homocysteine. S-Adenosyl-L-homocysteine + H2O <=> S-Ribosyl-L-homocysteine + Adenine (R00194, EC 3.2.2.9). Catalysed by adenosylhomocysteine nucleosidase: mtnN (Pmu_11190).
4. S-Ribosyl-L-homocysteine => L-Homocysteine. S-Ribosyl-L-homocysteine <=> (S)-4,5-Dihydroxypentane-2,3-dione + L-Homocysteine (R01291, EC 4.4.1.21). Catalysed by S-ribosylhomocysteine lyase: luxS (Pmu_01050).
5. L-Homocysteine => L-Cystathionine. Reaction R10305. No gene is listed for this step.
6. L-Cystathionine <=> L-Cysteine. Reaction R01001. No gene is listed for this step.

Further reactions:
  5'-Methylthioadenosine => 5-Methylthio-D-ribose. 5'-Methylthioadenosine + H2O <=> Adenine + 5-Methylthio-D-ribose (R01401, EC 3.2.2.9). Catalysed by adenosylhomocysteine nucleosidase: mtnN.
  5'-Methylthioadenosine => S-Methyl-5-thio-D-ribose 1-phosphate. 5'-Methylthioadenosine + Orthophosphate <=> Adenine + S-Methyl-5-thio-D-ribose 1-phosphate (R01402, EC 2.4.2.28). Catalysed by purine-nucleoside/S-methyl-5'-thioadenosine phosphorylase / adenosine deaminase: Pmu_20590.
  Methanethiol => L-Methionine. O-Acetyl-L-homoserine + Methanethiol <=> L-Methionine + Acetate (R00651, EC 2.5.1.49). Catalysed by O-acetylhomoserine (thiol)-lyase: mdeA (Pmu_08090).
  L-Homoserine => O-Acetyl-L-homoserine. Acetyl-CoA + L-Homoserine <=> CoA + O-Acetyl-L-homoserine (R01776, EC 2.3.1.31). Catalysed by homoserine O-acetyltransferase/O-succinyltransferase: metX.
  O-Acetyl-L-homoserine => L-Homocysteine. O-Acetyl-L-homoserine + Hydrogen sulfide <=> L-Homocysteine + Acetate (R01287, EC 2.5.1.49). Catalysed by O-acetylhomoserine (thiol)-lyase: mdeA.
  O-Acetyl-L-homoserine => L-Homocysteine. O-Acetyl-L-homoserine + Thiosulfate + Thioredoxin + H+ <=> L-Homocysteine + Sulfite + Thioredoxin disulfide + Acetate (R02026). Catalysed by cystathionine gamma-synthase: metB; O-acetylhomoserine (thiol)-lyase: mdeA.
  O-Acetyl-L-homoserine => L-Cystathionine. O-Acetyl-L-homoserine + L-Cysteine <=> L-Cystathionine + Acetate (R03217, EC 2.5.1.48). Catalysed by cystathionine gamma-synthase: metB.
  O-Succinyl-L-homoserine => 2-Oxobutanoate. O-Succinyl-L-homoserine + H2O <=> 2-Oxobutanoate + Succinate + Ammonia (R00999, EC 2.5.1.48). Catalysed by cystathionine gamma-synthase: metB.
  2-Oxobutanoate <=> (S)-2-Aminobutanoate. (S)-2-Aminobutanoate + 2-Oxoglutarate <=> 2-Oxobutanoate + L-Glutamate (R10991, EC 2.6.1.42). Catalysed by branched-chain amino acid aminotransferase: ilvE (Pmu_06330).
  (S)-2-Aminobutanoate => gamma-L-Glutamyl-L-2-aminobutyrate. ATP + L-Glutamate + (S)-2-Aminobutanoate <=> ADP + Orthophosphate + gamma-L-Glutamyl-L-2-aminobutyrate (R10993, EC 6.3.2.2). Catalysed by glutamate---cysteine ligase: gshAB (Pmu_01110).
  O-Succinyl-L-homoserine => L-Homocysteine. O-Succinyl-L-homoserine + Hydrogen sulfide <=> L-Homocysteine + Succinate (R01288, EC 2.5.1.48). Catalysed by cystathionine gamma-synthase: metB.
  L-Cysteine <=> Pyruvate. L-Cysteine + H2O <=> Hydrogen sulfide + Pyruvate + Ammonia (R00782, EC 4.4.1.13). Catalysed by cysteine-S-conjugate beta-lyase: metC; cysteine-S-conjugate beta-lyase: patB.
  3-Sulfino-L-alanine => 3-Sulfinylpyruvate. 3-Sulfino-L-alanine + 2-Oxoglutarate <=> 3-Sulfinylpyruvate + L-Glutamate (R02619, EC 2.6.1.1). Catalysed by aspartate aminotransferase: aspC (Pmu_06880).
  L-Cysteine <=> Mercaptopyruvate. L-Cysteine + 2-Oxoglutarate <=> Mercaptopyruvate + Glutamate (R00896, EC 2.6.1.1). Catalysed by aspartate aminotransferase: aspC.
  L-Cysteate <=> 3-Sulfopyruvate. L-Cysteate + 2-Oxoglutarate <=> 3-Sulfopyruvate + L-Glutamate (R02433, EC 2.6.1.1). Catalysed by aspartate aminotransferase: aspC.
  L-Cysteine <=> D-Cysteine (R00903, EC 5.1.1.10). Catalysed by amino-acid racemase: ygeA (Pmu_18950).
  L-Cystine => Thiocysteine. L-Cystine + H2O <=> Pyruvate + Ammonia + Thiocysteine (R02408, EC 4.4.1.13). Catalysed by cysteine-S-conjugate beta-lyase: metC; cysteine-S-conjugate beta-lyase: patB.
  L-Serine => Dehydroalanine. L-Serine <=> Dehydroalanine + H2O (R00590, EC 4.3.1.17). Catalysed by L-serine dehydratase: sdaA (Pmu_12880).
  O-Phospho-L-serine <=> 3-Phosphonooxypyruvate. O-Phospho-L-serine + 2-Oxoglutarate <=> 3-Phosphonooxypyruvate + L-Glutamate (R04173, EC 2.6.1.52). Catalysed by phosphoserine aminotransferase: serC (Pmu_09220).
  3-Phosphonooxypyruvate <=> 3-Phospho-D-glycerate. 3-Phospho-D-glycerate + NAD+ <=> 3-Phosphonooxypyruvate + NADH + H+ (R01513, EC 1.1.1.95). Catalysed by D-3-phosphoglycerate dehydrogenase / 2-oxoglutarate reductase: serA (Pmu_21070).
  O-Phospho-L-serine => L-Cysteine. O-Phospho-L-serine + Hydrogen sulfide <=> L-Cysteine + Orthophosphate (R07274, EC 2.5.1.47). Catalysed by cysteine synthase: cysK.
  L-Methionine S-oxide => L-Methionine. L-Methionine + Thioredoxin disulfide + H2O <=> L-Methionine S-oxide + Thioredoxin (R02025, EC 1.8.4.14). Catalysed by L-methionine (R)-S-oxide reductase: Pmu_00250.
  (2R)-3-Sulfolactate <=> 3-Sulfopyruvate. (2R)-3-Sulfolactate + NAD+ <=> 3-Sulfopyruvate + NADH + H+ (R07136, EC 1.1.1.37). Catalysed by malate dehydrogenase: mdh (Pmu_06160).

Modules complete in this genome:
  Cysteine biosynthesis, serine => cysteine (M00021)
  Methionine biosynthesis, aspartate => homoserine => methionine (M00017)
